PHAs Metabolism in an organism or community that the file does not name
Subsystem of SRR9205614.asm1 (Gibbons-Lab/2021_microbiome_course_data), a genome-scale metabolic model of an organism or community that the file does not name. It holds 95 reactions and 3 genes.
The model file names no subsystems; reactions are grouped by the subsystem or pathway that their identifiers have in BiGG, VMH, KEGG or MetaCyc, so a group may be only a fragment of its pathway.

reaction | equation | compartment | EC | gene rule | PMID
3HAACOAT80: 3 Hydroxyacyl ACPCoA Transacylase | (R)-3-Hydroxyoctanoyl-[acyl-carrier protein] + CoA <=> Acyl carrier protein + (R)-Hydroxyoctanoyl-CoA | cytosol | - | - | -
RECOAH3: 3 hydroxyacyl Coa dehydratase   3R  3 hydroxyoctanoyl CoA | (R)-Hydroxyoctanoyl-CoA <=> H2O + Trans-Oct-2-enoyl-CoA | cytosol | - | k141_55_101 | -
RHACOAE80: R hydroxy acyl CoA thioesterase  C80 | (R)-Hydroxyoctanoyl-CoA + H2O => 3 hydroxyoctanoic acid + CoA + H+ | cytosol | - | - | -
ACSPHAC80: R 3 Hydroxyacid Acyl CoA Synthetase  C80 | 3 hydroxyoctanoic acid + ATP + CoA => (R)-Hydroxyoctanoyl-CoA + AMP + Diphosphate | cytosol | - | k141_14_41 | -
RHACOAR80: 3R  3 Hydroxyacyl CoANADP oxidoreductase | 3-Oxooctanoyl-CoA + H+ + NADPH <=> (R)-Hydroxyoctanoyl-CoA + NADP+ | cytosol | 1.1.1.36 | k141_46_88 | -
ACSPHAC40: R 3 Hydroxyacid Acyl CoA Synthetase  C40 | ATP + (R)-3-Hydroxybutanoate + CoA => (R)-3-Hydroxybutyryl-CoA + AMP + Diphosphate | cytosol | - | k141_14_41 | -
RHACOAR100: 3R  3 Hydroxyacyl CoANADP oxidoreductase | 3-Oxodecanoyl-CoA + H+ + NADPH <=> (R)-Hydroxydecanoyl-CoA + NADP+ | cytosol | 1.1.1.36 | k141_46_88 | -
RECOAH4: 3 hydroxyacyl Coa dehydratase   3R  3 hydroxydecanoyl CoA | (R)-Hydroxydecanoyl-CoA <=> Trans-Dec-2-enoyl-CoA + H2O | cytosol | - | k141_55_101 | -
RHACOAE100: R hydroxy acyl CoA thioesterase  C100 | (R)-Hydroxydecanoyl-CoA + H2O => 3 hydroxydecanoic acid + CoA + H+ | cytosol | - | - | -
ACSPHAC100: R 3 Hydroxyacid Acyl CoA Synthetase  C100 | 3 hydroxydecanoic acid + ATP + CoA => (R)-Hydroxydecanoyl-CoA + AMP + Diphosphate | cytosol | - | k141_14_41 | -
RHACOAR101: 3R  3 Hydroxyacyl CoANADP oxidoreductase | 3 oxo 4Z decenoyl CoA + H+ + NADPH <=> 3 Hydroxy 4Z decenoyl CoA + NADP+ | cytosol | - | k141_46_88 | -
RECOAH26: 3 hydroxyacyl Coa dehydratase   R  3 hydroxy  4Z  decenyl CoA | 3 Hydroxy 4Z decenoyl CoA <=> 2 trans 4 cis decadienoyl CoA + H2O | cytosol | - | k141_55_101 | -
RHACOAEP101: R hydroxy phenyl acyl CoA thioesterase  C101 | 3 Hydroxy 4Z decenoyl CoA + H2O => 3 Hydroxy 4Z decenic acid + CoA + H+ | cytosol | - | - | -
ACSPHAC101: R 3 Hydroxyacid Acyl CoA Synthetase  C101 | 3 Hydroxy 4Z decenic acid + ATP + CoA => 3 Hydroxy 4Z decenoyl CoA + AMP + Diphosphate | cytosol | - | k141_14_41 | -
RHACOAR120: R  Hydroxyacyl CoANADP oxidoreductase | 3-Oxododecanoyl-CoA + H+ + NADPH <=> (R)-3-Hydroxydodecanoyl-CoA + NADP+ | cytosol | - | k141_46_88 | -
RECOAH5: 3 hydroxyacyl Coa dehydratase   3R  3 hydroxydodecanoyl CoA | (R)-3-Hydroxydodecanoyl-CoA <=> Trans-Dodec-2-enoyl-CoA + H2O | cytosol | - | k141_55_101 | -
RHACOAE120: R hydroxy acyl CoA thioesterase  C120 | (R)-3-Hydroxydodecanoyl-CoA + H2O => 3 Hydroxydodecanoic acid + CoA + H+ | cytosol | - | - | -
ACSPHAC120: R 3 Hydroxyacid Acyl CoA Synthetase  C120 | 3 Hydroxydodecanoic acid + ATP + CoA => (R)-3-Hydroxydodecanoyl-CoA + AMP + Diphosphate | cytosol | - | k141_14_41 | -
RHACOAR121d5: R  Hydroxyacyl CoANADP oxidoreductase | 3 oxo 5Z dodedecenyl CoA + H+ + NADPH <=> (R)-Hydroxydodecanoyl-5-en-CoA + NADP+ | cytosol | - | k141_46_88 | -
RECOAH22: 3 hydroxyacyl Coa dehydratase   3R  3 hydroxy  5Z  dodedecenyl CoA | (R)-Hydroxydodecanoyl-5-en-CoA <=> Trans cis dodedeca 2 5 dienoyl CoA + H2O | cytosol | - | k141_55_101 | -
RHACOAE121: R hydroxy acyl CoA thioesterase  C121 | (R)-Hydroxydodecanoyl-5-en-CoA + H2O => 3 Hydroxydodecanoic 5 en acid + CoA + H+ | cytosol | - | - | -
ACSPHAC121: R 3 Hydroxyacid Acyl CoA Synthetase  C121 | 3 Hydroxydodecanoic 5 en acid + ATP + CoA => (R)-Hydroxydodecanoyl-5-en-CoA + AMP + Diphosphate | cytosol | - | k141_14_41 | -
RHACOAR121d6: R  Hydroxyacyl CoANADP oxidoreductase | 3 oxo 6Z dodedecenyl CoA + H+ + NADPH <=> 3 hydroxy 6Z dodedecenyl CoA + NADP+ | cytosol | - | k141_46_88 | -
RECOAH25: 3 hydroxyacyl Coa dehydratase   R  3 hydroxy  6Z  dodedecenyl CoA | 3 hydroxy 6Z dodedecenyl CoA <=> Trans cis dodedec 2 6 dienoyl CoA + H2O | cytosol | - | k141_55_101 | -
RHACOAE121d6: R hydroxy acyl CoA thioesterase  C121d6 | 3 hydroxy 6Z dodedecenyl CoA + H2O => 3 Hydroxydodecanoic 6 en acid + CoA + H+ | cytosol | - | - | -
ACSPHAC121d6: R 3 Hydroxyacid Acyl CoA Synthetase  C121d6 | 3 Hydroxydodecanoic 6 en acid + ATP + CoA => 3 hydroxy 6Z dodedecenyl CoA + AMP + Diphosphate | cytosol | - | k141_14_41 | -
RHACOAR140: 3R  3 Hydroxyacyl CoANADP oxidoreductase | 3-Oxotetradecanoyl-CoA + H+ + NADPH <=> (R)-3-hydroxytetradecanoyl-coa + NADP+ | cytosol | 1.1.1.36 | k141_46_88 | -
RECOAH6: 3 hydroxyacyl Coa dehydratase   3R  3 hydroxytetradecanoyl CoA | (R)-3-hydroxytetradecanoyl-coa <=> H2O + Trans-Tetradec-2-enoyl-CoA | cytosol | - | k141_55_101 | -
RHACOAE140: R hydroxy acyl CoA thioesterase  C140 | (R)-3-hydroxytetradecanoyl-coa + H2O => 3 Hydroxytetradecanoic acid + CoA + H+ | cytosol | - | - | -
ACSPHAC140: R 3 Hydroxyacid Acyl CoA Synthetase  C140 | 3 Hydroxytetradecanoic acid + ATP + CoA => (R)-3-hydroxytetradecanoyl-coa + AMP + Diphosphate | cytosol | - | k141_14_41 | -
RHACOAR141d5: R  Hydroxyacyl CoANADP oxidoreductase | 3 oxo 5Z tetradecenyl CoA + H+ + NADPH <=> 3 hydroxy 5Z tetradecenyl CoA + NADP+ | cytosol | - | k141_46_88 | -
RECOAH23: 3 hydroxyacyl Coa dehydratase   3R  3 hydroxy  5Z  tetradecenyl CoA | 3 hydroxy 5Z tetradecenyl CoA <=> H2O + Trans cis tetradeca 2 5 dienoyl CoA | cytosol | - | k141_55_101 | -
RHACOAE141d5: R hydroxy acyl CoA thioesterase  C141 | 3 hydroxy 5Z tetradecenyl CoA + H2O => 3 hydroxy 5Z tetradecenic acid + CoA + H+ | cytosol | - | - | -
ACSPHAC141d5: R 3 Hydroxyacid Acyl CoA Synthetase  C141 | 3 hydroxy 5Z tetradecenic acid + ATP + CoA => 3 hydroxy 5Z tetradecenyl CoA + AMP + Diphosphate | cytosol | - | k141_14_41 | -
RHACOAR141d7: R  Hydroxyacyl CoANADP oxidoreductase | 3 oxo 7Z tetradecenyl CoA + H+ + NADPH <=> (R)-3-hydroxy-cis-myristol-7-eoyl-CoA + NADP+ | cytosol | - | k141_46_88 | -
RECOAH21: 3 hydroxyacyl Coa dehydratase   3R  3 hydroxy  7Z  tetradecenyl CoA | (R)-3-hydroxy-cis-myristol-7-eoyl-CoA <=> H2O + Trans cis tetradeca 2 7 dienoyl CoA | cytosol | - | k141_55_101 | -
RHACOAE141: R hydroxy acyl CoA thioesterase  C141 | (R)-3-hydroxy-cis-myristol-7-eoyl-CoA + H2O => 3 hydroxy cis myristol 7 en + CoA + H+ | cytosol | - | - | -
ACSPHAC141: R 3 Hydroxyacid Acyl CoA Synthetase  C141 | 3 hydroxy cis myristol 7 en + ATP + CoA => (R)-3-hydroxy-cis-myristol-7-eoyl-CoA + AMP + Diphosphate | cytosol | - | k141_14_41 | -
RHACOAR142: R  Hydroxyacyl CoANADP oxidoreductase | 3 oxo 5Z 8Z tetradec dienyl CoA + H+ + NADPH <=> 3 hydroxy 5Z 8Z tetradecedienyl CoA + NADP+ | cytosol | - | k141_46_88 | -
RECOAH24: 3 hydroxyacyl Coa dehydratase   3R  3 hydroxy 5Z 8Z  tetradecedienyl CoA | 3 hydroxy 5Z 8Z tetradecedienyl CoA <=> H2O + Trans cis cis tetradec 2 5 8 trienoyl CoA | cytosol | - | k141_55_101 | -
RHACOAE142: R hydroxy acyl CoA thioesterase  C142 | 3 hydroxy 5Z 8Z tetradecedienyl CoA + H2O => 3 hydroxy 5Z 8Z tetradecedienic acid + CoA + H+ | cytosol | - | - | -
ACSPHAC142: R 3 Hydroxyacid Acyl CoA Synthetase  C142 | 3 hydroxy 5Z 8Z tetradecedienic acid + ATP + CoA => 3 hydroxy 5Z 8Z tetradecedienyl CoA + AMP + Diphosphate | cytosol | - | k141_14_41 | -
RHACOAR60: 3R  3 Hydroxyacyl CoANADP oxidoreductase | 3-Oxohexanoyl-CoA + H+ + NADPH <=> (R)-Hydroxyhexanoyl-CoA + NADP+ | cytosol | 1.1.1.36 | k141_46_88 | -
RECOAH2: 3 hydroxyacyl Coa dehydratase   3R  3 hydroxyhexanoyl CoA | (R)-Hydroxyhexanoyl-CoA <=> H2O + Trans-Hex-2-enoyl-CoA | cytosol | - | k141_55_101 | -
RHACOAE60: R hydroxy acyl CoA thioesterase  C60 | (R)-Hydroxyhexanoyl-CoA + H2O => 3 hydroxyhexanoic acid + CoA + H+ | cytosol | - | - | -
ACSPHAC60: R 3 Hydroxyacid Acyl CoA Synthetase  C60 | 3 hydroxyhexanoic acid + ATP + CoA => (R)-Hydroxyhexanoyl-CoA + AMP + Diphosphate | cytosol | - | k141_14_41 | -
RHACOAR70: 3R  3 Hydroxyacyl CoANADP oxidoreductase | 3 oxoheptanoyl CoA + H+ + NADPH <=> 3 Hydroxyheptanoyl CoA + NADP+ | cytosol | - | k141_46_88 | -
RECOAH9: 3 hydroxyacyl Coa dehydratase   3R  3 hydroxyheptanoyl CoA | 3 Hydroxyheptanoyl CoA <=> H2O + Hep 2 enoyl CoA | cytosol | - | k141_55_101 | -
RHACOAE70: R hydroxy acyl CoA thioesterase  C70 | 3 Hydroxyheptanoyl CoA + H2O => 3 hydroxyheptanoic acid + CoA + H+ | cytosol | - | - | -
ACSPHAC70: R 3 Hydroxyacid Acyl CoA Synthetase  C70 | 3 hydroxyheptanoic acid + ATP + CoA => 3 Hydroxyheptanoyl CoA + AMP + Diphosphate | cytosol | - | k141_14_41 | -
RHACOAR90: 3R  3 Hydroxyacyl CoANADP oxidoreductase | 3 Oxononanoyl CoA + H+ + NADPH <=> 3 Hydroxynonanoyl CoA + NADP+ | cytosol | - | k141_46_88 | -
RECOAH10: 3 hydroxyacyl Coa dehydratase   3R  3 hydroxynonanoyl CoA | 3 Hydroxynonanoyl CoA <=> H2O + Nona 2 enoyl CoA | cytosol | - | k141_55_101 | -
RHACOAE90: R hydroxy acyl CoA thioesterase  C90 | 3 Hydroxynonanoyl CoA + H2O => 3 hydroxynonanoic acid + CoA + H+ | cytosol | - | - | -
ACSPHAC90: R 3 Hydroxyacid Acyl CoA Synthetase  C90 | 3 hydroxynonanoic acid + ATP + CoA => 3 Hydroxynonanoyl CoA + AMP + Diphosphate | cytosol | - | k141_14_41 | -
RHACOARP100: R  Hydroxyacyl CoANADP oxidoreductase | 3 Oxophenyldecanoyl CoA + H+ + NADPH <=> 3 Hydroxyphenyldecanoyl CoA + NADP+ | cytosol | - | k141_46_88 | -
RECOAH11: 3 hydroxyacyl Coa dehydratase   3R  3 hydroxyphenyldecanoyl CoA | 3 Hydroxyphenyldecanoyl CoA <=> H2O + Phenyl deca 2 enoyl CoA | cytosol | - | k141_55_101 | -
RHACOAEP100: R hydroxy phenyl acyl CoA thioesterase  Phenyl C100 | 3 Hydroxyphenyldecanoyl CoA + H2O => 3 Hydroxy 10 phenyldecanoic acid + CoA + H+ | cytosol | - | - | -
ACSPHACP100: R 3 Hydroxyacid Acyl CoA Synthetase  Phenyl C100 | 3 Hydroxy 10 phenyldecanoic acid + ATP + CoA => 3 Hydroxyphenyldecanoyl CoA + AMP + Diphosphate | cytosol | - | k141_14_41 | -
RHACOARP40: R  Hydroxyacyl CoANADP oxidoreductase | 3 Oxophenylbutanoyl CoA + H+ + NADPH <=> 3 Hydroxyphenylbutanoyl CoA + NADP+ | cytosol | - | k141_46_88 | -
RECOAH17: 3 hydroxyacyl Coa dehydratase   3R  3 hydroxyphenylbutanoyl CoA | 3 Hydroxyphenylbutanoyl CoA <=> H2O + 4 Phenyl but 2 enoyl CoA | cytosol | - | k141_55_101 | -
RHACOAEP40: R hydroxy phenyl acyl CoA thioesterase  Phenyl C40 | 3 Hydroxyphenylbutanoyl CoA + H2O => 3 Hydroxyphenylbutanoic acid + CoA + H+ | cytosol | - | - | -
ACSPHACP40: R 3 Hydroxyacid Acyl CoA Synthetase  Phenyl C40 | 3 Hydroxyphenylbutanoic acid + ATP + CoA => 3 Hydroxyphenylbutanoyl CoA + AMP + Diphosphate | cytosol | - | k141_14_41 | -
RHACOARP50: R  Hydroxyacyl CoANADP oxidoreductase | 3 Oxophenylpentanoyl CoA + H+ + NADPH <=> 3 Hydroxyphenylpentanoyl CoA + NADP+ | cytosol | - | k141_46_88 | -
RECOAH16: 3 hydroxyacyl Coa dehydratase   3R  3 hydroxyphenylpentanoyl CoA | 3 Hydroxyphenylpentanoyl CoA <=> H2O + Phenyl pent 2 enoyl CoA | cytosol | - | k141_55_101 | -
RHACOAEP50: R hydroxy phenyl acyl CoA thioesterase  Phenyl C50 | 3 Hydroxyphenylpentanoyl CoA + H2O => 3 Hydroxy 5 phenylpentanoic acic + CoA + H+ | cytosol | - | - | -
ACSPHACP50: R 3 Hydroxyacid Acyl CoA Synthetase  Phenyl C50 | 3 Hydroxy 5 phenylpentanoic acic + ATP + CoA => 3 Hydroxyphenylpentanoyl CoA + AMP + Diphosphate | cytosol | - | k141_14_41 | -
RHACOARP60: R  Hydroxyacyl CoANADP oxidoreductase | 3 Oxophenylhexanoyl CoA + H+ + NADPH <=> 3 Hydroxyphenylhexanoyl CoA + NADP+ | cytosol | - | k141_46_88 | -
RECOAH15: 3 hydroxyacyl Coa dehydratase   3R  3 hydroxyphenylhexanoyl CoA | 3 Hydroxyphenylhexanoyl CoA <=> H2O + Phenyl hexa 2 enoyl CoA | cytosol | - | k141_55_101 | -
RHACOAEP60: R hydroxy phenyl acyl CoA thioesterase  Phenyl C60 | 3 Hydroxyphenylhexanoyl CoA + H2O => 3 Hydroxy 6 phenylhexanoic acid + CoA + H+ | cytosol | - | - | -
ACSPHACP60: R 3 Hydroxyacid Acyl CoA Synthetase  Phenyl C60 | 3 Hydroxy 6 phenylhexanoic acid + ATP + CoA => 3 Hydroxyphenylhexanoyl CoA + AMP + Diphosphate | cytosol | - | k141_14_41 | -
RHACOARP70: R  Hydroxyacyl CoANADP oxidoreductase | 3 Oxophenylheptanoyl CoA + H+ + NADPH <=> 3 Hydroxyphenylheptanoyl CoA + NADP+ | cytosol | - | k141_46_88 | -
RECOAH14: 3 hydroxyacyl Coa dehydratase   3R  3 hydroxyphenylheptanoyl CoA | 3 Hydroxyphenylheptanoyl CoA <=> H2O + Phenyl hepta 2 enoyl CoA | cytosol | - | k141_55_101 | -
RHACOAEP70: R hydroxy phenyl acyl CoA thioesterase  Phenyl C70 | 3 Hydroxyphenylheptanoyl CoA + H2O => 3 Hydroxy 7 phenylheptanoic acid + CoA + H+ | cytosol | - | - | -
ACSPHACP70: R 3 Hydroxyacid Acyl CoA Synthetase  Phenyl C70 | 3 Hydroxy 7 phenylheptanoic acid + ATP + CoA => 3 Hydroxyphenylheptanoyl CoA + AMP + Diphosphate | cytosol | - | k141_14_41 | -
RHACOARP80: R  Hydroxyacyl CoANADP oxidoreductase | 3 Oxophenyloctanoyl CoA + H+ + NADPH <=> 3 Hydroxyphenyloctanoyl CoA + NADP+ | cytosol | - | k141_46_88 | -
RECOAH13: 3 hydroxyacyl Coa dehydratase   3R  3 hydroxyphenyloctanoyl CoA | 3 Hydroxyphenyloctanoyl CoA <=> H2O + Phenyl octa 2 enoyl CoA | cytosol | - | k141_55_101 | -
RHACOAEP80: R hydroxy phenyl acyl CoA thioesterase  Phenyl C80 | 3 Hydroxyphenyloctanoyl CoA + H2O => 3 Hydroxy 8 phenyloctanoic acid + CoA + H+ | cytosol | - | - | -
ACSPHACP80: R 3 Hydroxyacid Acyl CoA Synthetase  Phenyl C80 | 3 Hydroxy 8 phenyloctanoic acid + ATP + CoA => 3 Hydroxyphenyloctanoyl CoA + AMP + Diphosphate | cytosol | - | k141_14_41 | -
RHACOARP90: R  Hydroxyacyl CoANADP oxidoreductase | 3 Oxophenylnonanoyl CoA + H+ + NADPH <=> 3 Hydroxyphenylnonanoyl CoA + NADP+ | cytosol | - | k141_46_88 | -
RECOAH12: 3 hydroxyacyl Coa dehydratase   3R  3 hydroxyphenylnonanoyl CoA | 3 Hydroxyphenylnonanoyl CoA <=> H2O + Phenyl nona 2 enoyl CoA | cytosol | - | k141_55_101 | -
RHACOAEP90: R hydroxy phenyl acyl CoA thioesterase  Phenyl C90 | 3 Hydroxyphenylnonanoyl CoA + H2O => 3 Hydroxy 9 phenylnonanoic acid + CoA + H+ | cytosol | - | - | -
ACSPHACP90: R 3 Hydroxyacid Acyl CoA Synthetase  Phenyl C90 | 3 Hydroxy 9 phenylnonanoic acid + ATP + CoA => 3 Hydroxyphenylnonanoyl CoA + AMP + Diphosphate | cytosol | - | k141_14_41 | -
RHACOART60: R  Hydroxyacyl CoANADP oxidoreductase | 3 Oxo 6 acetylthiohexanoyl CoA + H+ + NADPH <=> 3 Hydroxy 6 acetylthiohexanoyl CoA + NADP+ | cytosol | - | k141_46_88 | -
RECOAH19: 3 hydroxyacyl Coa dehydratase   3R  3 hydroxy 6 acetylthiohexanoyl CoA | 3 Hydroxy 6 acetylthiohexanoyl CoA <=> 6 acetylthiohex 2 enoyl CoA + H2O | cytosol | - | k141_55_101 | -
RHACOAET60: R hydroxy acetylthio acyl CoA thioesterase  Acetylthio C60 | 3 Hydroxy 6 acetylthiohexanoyl CoA + H2O => 3 Hydroxy 6acetylthiohexanoic acid + CoA + H+ | cytosol | - | - | -
ACSPHACT60: R 3 Hydroxyacid Acyl CoA Synthetase  Acetylthio C60 | 3 Hydroxy 6acetylthiohexanoic acid + ATP + CoA => 3 Hydroxy 6 acetylthiohexanoyl CoA + AMP + Diphosphate | cytosol | - | k141_14_41 | -
ACSPHAC160: R 3 Hydroxyacid Acyl CoA Synthetase  C160 | 3 Hydroxyhexadecanoic acid + ATP + CoA => 3 Hydroxyhexadecanoyl CoA + AMP + Diphosphate | cytosol | - | k141_14_41 | -
RECOAH7: 3 hydroxyacyl Coa dehydratase   3R  3 hydroxyhexadecanoyl CoA | 3 Hydroxyhexadecanoyl CoA <=> H2O + Trans-Hexadec-2-enoyl-CoA | cytosol | - | k141_55_101 | -
RHACOAE160: R hydroxy acyl CoA thioesterase  C160 | 3 Hydroxyhexadecanoyl CoA + H2O => 3 Hydroxyhexadecanoic acid + CoA + H+ | cytosol | - | - | -
ACSPHAC50: R 3 Hydroxyacid Acyl CoA Synthetase  C50 | 3 Hydroxypentanoic acid + ATP + CoA => 3 Hydroxpypentoyl CoA + AMP + Diphosphate | cytosol | - | k141_14_41 | -
RECOAH8: 3 hydroxyacyl Coa dehydratase   3R  3 hydroxypentanoyl CoA | 3 Hydroxpypentoyl CoA <=> H2O + Pent-2-enoyl-CoA | cytosol | - | k141_55_101 | -
RHACOAE50: R hydroxy acyl CoA thioesterase  C50 | 3 Hydroxpypentoyl CoA + H2O => 3 Hydroxypentanoic acid + CoA + H+ | cytosol | - | - | -
ACSPHACT40: R 3 Hydroxyacid Acyl CoA Synthetase  Acetylthio C40 | 3 Hydroxy 4 acetylthiobutanoic acid + ATP + CoA => 3 Hydroxy 4 acetylthiobutanyl CoA + AMP + Diphosphate | cytosol | - | k141_14_41 | -
RECOAH20: 3 hydroxyacyl Coa dehydratase   3R  3 hydroxy 4 acetylthiobutanoyl CoA | 3 Hydroxy 4 acetylthiobutanyl CoA <=> 4 acetylthiobut 2 enoyl CoA + H2O | cytosol | - | k141_55_101 | -
RHACOAET40: R hydroxy acetylthio acyl CoA thioesterase  Acetylthio C40 | 3 Hydroxy 4 acetylthiobutanyl CoA + H2O => 3 Hydroxy 4 acetylthiobutanoic acid + CoA + H+ | cytosol | - | - | -